One subsystem of Path2Models BMID000000141355, a genome-scale metabolic model of Helicobacter mustelae (strain ATCC 43772 / LMG 18044 / NCTC 12198 / 12198): 5 reactions and 11 genes.
The model assigns no subsystems; reactions are grouped by the KEGG pathway of their KEGG reaction, so a group may be only a fragment of its pathway. Arrows are two-way because the pipeline did not curate directions.

1. L-Alanine:NAD+ oxidoreductase (deaminating), EC 1.4.1.1
   H2O + L-alanine zwitterion + NAD(+) <-> H(+) + NADH(2-) + NH4(+) + pyruvate  (intracellular)
   Genes: HMU01260 or HMU04860 or MetaCyc_GJBK_507_MONOMER or MetaCyc_GJBK_136_MONOMER

2. L-glutamate:NAD+ oxidoreductase (deaminating), EC 1.4.1.2, 1.4.1.3, 1.4.1.4
   H2O + NAD(+) + L-glutamate <-> H(+) + NADH(2-) + NH4(+) + 2-oxoglutarate  (intracellular)
   Genes: HMU03460 or HMU07490

3. acetyl-CoA:phosphate acetyltransferase, EC 2.3.1.8
   CoA + acetyl phosphate(2-) <-> acetyl-CoA(4-) + phosphate  (intracellular)
   Genes: HMU00340 or MetaCyc_GJBK_32_MONOMER

4. (5-L-glutamyl)-peptide:taurine 5-glutamyltransferase, EC 2.3.2.2
   taurine + (5-L-Glutamyl)-peptide <-> a peptide + 5-Glutamyl-taurine  (intracellular)
   Genes: HMU08020

5. ATP:acetate phosphotransferase, EC 2.7.2.1, 2.7.2.15
   acetyl phosphate(2-) + ADP <-> acetate + ATP  (intracellular)
   Genes: HMU00350 or MetaCyc_GJBK_33_MONOMER

Subsystem: Taurine and hypotaurine metabolism